NT5023 (franciscozorrilla/melanie_screen_GEMs): Glutamate metabolism
Organism: an organism or community that the file does not name
4 reactions and 5 genes.
The model file names no subsystems; reactions are grouped by the subsystem or pathway that their identifiers have in BiGG, VMH, KEGG or MetaCyc, so a group may be only a fragment of its pathway.

reaction | equation | compartment | EC | gene rule | PMID
Glutamine synthetase | ATP + L-Glutamate + Ammonium -> ADP + L-Glutamine + H+ + Phosphate | cytosol | 6.3.1.2 | LR134354_1_1955 and LR134354_1_830 | -
Glutamate synthase (NADPH) | 2-Oxoglutarate + L-Glutamine + H+ + Nicotinamide adenine dinucleotide phosphate - reduced -> 2 L-Glutamate + Nicotinamide adenine dinucleotide phosphate | cytosol | 1.4.1.13 | LR134354_1_1516 and LR134354_1_1517 | -
Glutamate Decarboxylase | L-Glutamate + H+ -> 4-Aminobutanoate + CO2 | cytosol | 4.1.1.15 | - | -
Glutamate dehydrogenase (NADP) | L-Glutamate + H2O + Nicotinamide adenine dinucleotide phosphate <-> 2-Oxoglutarate + H+ + Nicotinamide adenine dinucleotide phosphate - reduced + Ammonium | cytosol | 1.4.1.4 | LR134354_1_10 | -

Genes: LR134354_1_1955, LR134354_1_830, LR134354_1_10, LR134354_1_1516, LR134354_1_1517